De Novo Triacylglycerol Biosynthesis TG(14:1(9Z)/18:2(9Z,12Z)/18:2(9Z,12Z)) (SMP0095861, PW096884)

Organism: Drosophila melanogaster
Category: Metabolic

Description
A triglyceride (TG, triacylglycerol, TAG, or triacylglyceride) is an ester derived from glycerol and three fatty acids. Triglycerides are the main constituents of body fat in humans and other animals, as well as vegetable fat (Wikipedia). De novo biosynthesis of triglycerides is also known as the phosphatidic acid pathway. All membrane-localized enzymes are coloured dark green in the image. First, dihydroxyacetone phosphate (or glycerone phosphate) from glycolysis is used by the cytoplasmic enzyme glycerol-3-phosphate dehydrogenase [NAD(+)] to synthesize sn-glycerol 3-phosphate. Second, the mitochondrial outer membrane enzyme glycerol-3-phosphate acyltransferase esterifies an acyl-group to the sn-1 position of sn-glycerol 3-phosphate to form 1-acyl-sn-glycerol 3-phosphate (lysophosphatidic acid or LPA). The next three steps are localized to the endoplasmic reticulum membrane. The enzyme 1-acyl-sn-glycerol-3-phosphate acyltransferase converts LPA into phosphatidic acid (1,2-diacyl-sn-glycerol 3-phosphate) by esterifying an acyl-group to the sn-2 position of the glycerol backbone. Next, phosphatidate phosphatase catalyzes the conversion of phosphatidic acid into diacylglycerol. Last, the enzyme diacylglycerol O-acyltransferase synthesizes triacylglycerol from diacylglycerol and a fatty acyl-CoA.

Reactions and transport
1. NADH + Dihydroxyacetone phosphate + Hydrogen Ion => NAD + Glycerol 3-phosphate; catalysed by Glycerol-3-phosphate dehydrogenase [NAD(+)], cytoplasmic (Gpdh)
2. Myristoleoyl-CoA + Glycerol 3-phosphate => Coenzyme A + LPA(14:1(9Z)/0:0); catalysed by BcDNA.GH07066 (mino)
3. Transport: LPA(14:1(9Z)/0:0) [Mitochondrial Outer Membrane] => LPA(14:1(9Z)/0:0) [Endoplasmic Reticulum Membrane]
4. Linoleoyl-CoA + LPA(14:1(9Z)/0:0) => Coenzyme A + PA(14:1(9Z)/18:2(9Z,12Z)); catalysed by 1-acyl-sn-glycerol-3-phosphate acyltransferase (Agpat1)
5. Water + PA(14:1(9Z)/18:2(9Z,12Z)) => DG(14:1(9Z)/18:2(9Z,12Z)/0:0) + Phosphate; catalysed by Phosphatidate phosphatase (wun)
6. Linoleoyl-CoA + DG(14:1(9Z)/18:2(9Z,12Z)/0:0) => Coenzyme A + TG(14:1(9Z)/18:2(9Z,12Z)/18:2(9Z,12Z)); catalysed by O-acyltransferase (CG8112)

Linked pathways
Glycolysis via Dihydroxyacetone phosphate

Proteins
Putative phosphatidate phosphatase (wun, Q9V576); BcDNA.GH07066 (mino, Q9Y137); O-acyltransferase (CG8112, Q8MYW9); 1-acyl-sn-glycerol-3-phosphate acyltransferase (Agpat1, Q9VYJ4); Glycerol-3-phosphate dehydrogenase [NAD(+)], cytoplasmic (Gpdh, Q9VML0)

Metabolites
Coenzyme A; DG(14:1(9Z)/18:2(9Z,12Z)/0:0); Dihydroxyacetone phosphate; Glycerol 3-phosphate; Hydrogen Ion; LPA(14:1(9Z)/0:0); Linoleoyl-CoA; Myristoleoyl-CoA; NAD; NADH; PA(14:1(9Z)/18:2(9Z,12Z)); Phosphate; TG(14:1(9Z)/18:2(9Z,12Z)/18:2(9Z,12Z)); Water

References
PMID 8944226, PMID 21676256